filtered-Reactions.tbl (DriesClose/Validation-PaRMMoSaHN): ceramide and sphingolipid recycling and degradation (yeast)
Organism: an organism or community that the file does not name
25 reactions and 1 gene.

reaction | equation | compartment | EC | gene rule | PMID
2,5-dioxopentanoate:NADP+ 5-oxidoreductase | H2O + NADP + 2,5-Dioxopentanoate <-> 2 H+ + 2-Oxoglutarate + NADPH | cytosol | 1.2.1.3, 1.1.1.70 | BCPNCO_19415 | -
Acetaldehyde:NAD+ oxidoreductase | H2O + NAD + Acetaldehyde -> 2 H+ + NADH + Acetate | cytosol | 1.2.1.3, 1.1.1.70 | BCPNCO_19415 | -
3-aminopropanal:NAD+ oxidoreductase | 2 H+ + NADH + beta-Alanine <-> H2O + NAD + 3-Aminopropanal | cytosol | 1.2.1.3, 1.1.1.70 | BCPNCO_19415 | -
D-Glyceraldehyde:NAD+ oxidoreductase | H2O + NAD + D-Glyceraldehyde -> 2 H+ + NADH + Glycerate | cytosol | 1.2.1.3, 1.1.1.70 | BCPNCO_19415 | -
4-Aminobutyraldehyde:NAD+ oxidoreductase | H2O + NADP + 4-Aminobutanal -> 2 H+ + NADPH + GABA | cytosol | 1.2.1.3, 1.1.1.70 | BCPNCO_19415 | -
4-aminobutanal:NAD+ 1-oxidoreductase | H2O + NAD + 4-Aminobutanal -> 2 H+ + NADH + GABA | cytosol | 1.2.1.3, 1.1.1.70 | BCPNCO_19415 | -
Indole-3-acetaldehyde:NAD+ oxidoreductase | H2O + NAD + Indoleacetaldehyde <-> 2 H+ + NADH + Indoleacetate | cytosol | 1.2.1.3, 1.1.1.70 | BCPNCO_19415 | -
2-Propyn-1-al:NAD+ oxidoreductase | H2O + NAD + 2-Propyn-1-al <-> 2 H+ + NADH + Propynoate | cytosol | 1.2.1.3, 1.1.1.70 | BCPNCO_19415 | -
D-Glucuronolactone:NAD+ oxidoreductase | 2 H2O + NAD + Glucurone -> 3 H+ + NADH + D-Glucarate | cytosol | 1.2.1.3, 1.1.1.70 | BCPNCO_19415 | -
4-Trimethylammoniobutanal:NAD+ 1-oxidoreductase | H2O + NAD + 4-Trimethylammoniobutanal <-> 2 H+ + NADH + gamma-butyrobetaine | cytosol | 1.2.1.3, 1.1.1.70 | BCPNCO_19415 | -
3,4-Dihydroxyphenylacetaldehyde:NAD+ oxidoreductase | H2O + NAD + Protocatechuatealdehyde <-> 2 H+ + NADH + Homoprotocatechuate | cytosol | 1.2.1.3, 1.1.1.70 | BCPNCO_19415 | -
(S)-Methylmalonate semialdehyde:NAD+ oxidoreductase | H2O + NAD + 3-Oxo-2-methylpropanoate <-> 2 H+ + NADH + Methylmalonate | cytosol | 1.2.1.3, 1.1.1.70 | BCPNCO_19415 | -
Imidazole acetaldehyde:NAD+ oxidoreductase | H2O + NAD + Imidazole acetaldehyde <-> 2 H+ + NADH + 4-Imidazoleacetate | cytosol | 1.2.1.3, 1.1.1.70 | BCPNCO_19415 | -
3alpha,7alpha-Dihydroxy-5beta-cholestan-26-al:NAD+ oxidoreductase | H2O + NAD + 3alpha,7alpha-Dihydroxy-5beta-cholestan-26-al <-> 2 H+ + NADH + 3alpha,7alpha-Dihydroxy-5beta-cholestanate | cytosol | 1.2.1.3, 1.1.1.70 | BCPNCO_19415 | -
3,4-Dihydroxymandelaldehyde:NAD+ oxidoreductase | H2O + NAD + 3,4-Dihydroxymandelaldehyde <-> 2 H+ + NADH + Dihydroxymandelic acid | cytosol | 1.2.1.3, 1.1.1.70 | BCPNCO_19415 | -
3-Methoxy-4-hydroxyphenylglycolaldehyde:NAD+ oxidoreductase | H2O + NAD + 3-Methoxy-4-hydroxyphenylglycolaldehyde <-> 2 H+ + NADH + Vanillylmandelic acid | cytosol | 1.2.1.3, 1.1.1.70 | BCPNCO_19415 | -
5-Hydroxyindoleacetaldehyde:NAD+ oxidoreductase | H2O + NAD + 5-Hydroxyindoleacetaldehyde <-> 2 H+ + NADH + 5-Hydroxyindoleacetate | cytosol | 1.2.1.3, 1.1.1.70 | BCPNCO_19415 | -
N4-Acetylaminobutanal:NAD+ oxidoreductase | H2O + NAD + N4-Acetylaminobutanal <-> 2 H+ + NADH + 4-Acetamidobutanoate | cytosol | 1.2.1.3, 1.1.1.70 | BCPNCO_19415 | -
Chloroacetaldehyde:NAD+ oxidoreductase | H2O + NAD + 2-Chloroethanal <-> 2 H+ + NADH + Chloroacetic acid | cytosol | 1.2.1.3, 1.1.1.70 | BCPNCO_19415 | -
Aldehyde:NAD+ oxidoreductase | H2O + NAD + Perillaldehyde <-> 2 H+ + NADH + Perillic acid | cytosol | 1.2.1.3, 1.1.1.70 | BCPNCO_19415 | -
1-octanal dehydrogenase (NAD+) | H2O + NAD + octanal <-> 2 H+ + NADH + octanoate | cytosol | 1.2.1.3, 1.1.1.70 | BCPNCO_19415 | -
fatty aldehyde dehydrogenase | H2O + NAD + 1-Octanal <-> 2 H+ + NADH + octanoate | cytosol | 1.2.1.3, 1.1.1.70 | BCPNCO_19415 | -
aldehyde dehydrogenase, putative / antiquitin, putative | H2O + NADP + Acetaldehyde -> 2 H+ + NADPH + Acetate | cytosol | 1.2.1.3, 1.1.1.70 | BCPNCO_19415 | -
3-Butyn-1-al:NAD+ oxidoreductase | H2O + NAD + 3-Butyn-1-al <-> 2 H+ + NADH + 3-Butynoate | cytosol | 1.2.1.3, 1.1.1.70 | BCPNCO_19415 | -
ALDEHYDE DEHYDROGENASE | H2O + NAD + 2-Oxopropanal -> 2 H+ + Pyruvate + NADH | cytosol | 1.2.1.3, 1.1.1.70 | BCPNCO_19415 | -